Cell wall biosynthesis in Bacteroides nordii CL02T12C05
Subsystem of AGORA2 Bacteroides nordii CL02T12C05, a genome-scale metabolic model of Bacteroides nordii CL02T12C05, version 2.01. It holds 32 reactions and 27 genes.

- CMP + 2 H+ + Plasmenylethanolamine ⇌ 1-Alkenyl-2-acylglycerol + CDP-ethanolamine(1-) in the cytosol. R07384, encoded by g.28918.CDS.876. MetaNetX MNXR17268.
- Ethanolamine → Acetaldehyde + Ammonium in the cytosol. Ethanolamine ammonia-lyase (EC 4.3.1.7), encoded by g.28918.CDS.4508. Rhea 15316; KEGG R00749; MetaNetX MNXR97968.
- Acetyl-CoA + D-Glucosamine 1-phosphate → N-Acetyl-D-glucosamine 1-phosphate + CoA + H+ in the cytosol. glucosamine-1-phosphate N-acetyltransferase (EC 2.3.1.157), encoded by 997884.3.2039_5_4.peg. MetaNetX MNXR2417.
- ATP + Ammonium + Undecaprenyl-diphospho-N-acetylmuramoyl-(N-acetylglucosamine)-L-alanyl-D-glutamyl-L-lysyl-D-alanyl-D-alanine → ADP + H+ + phosphate + Undecaprenyl-diphospho-N-acetylmuramoyl-(N-acetylglucosamine)-L-alanyl-D-glutaminyl-L-lysyl-D-alanyl-D-alanine in the cytosol. glutamine synthetase (uaaAgld) (EC 6.3.1.2), encoded by g.28918.CDS.2245. MetaNetX MNXR83019.
- D-Glucosamine 1-phosphate ⇌ D-Glucosamine 6-phosphate in the cytosol. phosphoglucosamine mutase (EC 5.4.2.10), encoded by 997884.3.353_3.peg or 997884.3.3738_3.peg. MetaNetX MNXR4183.
- dTDP-4-dehydro-6-deoxy-alpha-D-glucose(2-) → dTDP-4-dehydro-6-deoxy-L-mannose(2-) in the cytosol. DTDP-4-Dehydrorhamnose 3, 5-Epimerase (EC 5.1.3.13), encoded by g.28918.CDS.3233 or g.28918.CDS.2479 or g.28918.CDS.3006. MetaNetX MNXR74752.
- Myristoyllipoteichoic acid (n=24), linked, unsubstituted + 24 UDP-N-acetyl-alpha-D-glucosamine(2-) ⇌ 24 H+ + Myristoyllipoteichoic acid (n=24), linked, N-acetyl-D-glucosamine + 24 UDP in the cytosol. myristoyl-lipoteichoic acid synthesis (n=24), linked, N-acetylglucosamine substituted (EC 2.7.8.-), encoded by g.28918.CDS.3376 or g.28918.CDS.3261 or g.28918.CDS.3913 or g.28918.CDS.3302 or g.28918.CDS.3785. MetaNetX MNXR67455.
- Palmitoyllipoteichoic acid (n=24), linked, unsubstituted + 24 UDP-N-acetyl-alpha-D-glucosamine(2-) ⇌ 24 H+ + Palmitoyllipoteichoic acid (n=24), linked, N-acetyl-D-glucosamine + 24 UDP in the cytosol. palmitoyl-lipoteichoic acid synthesis (n=24), linked, N-acetylglucosamine substituted (EC 2.7.8.-), encoded by g.28918.CDS.3302 or g.28918.CDS.3261 or g.28918.CDS.3913 or g.28918.CDS.3376 or g.28918.CDS.3785. MetaNetX MNXR67454.
- Stearoyllipoteichoic acid (n=24), linked, unsubstituted + 24 UDP-N-acetyl-alpha-D-glucosamine(2-) ⇌ 24 H+ + Stearoyllipoteichoic acid (n=24), linked, N-acetyl-D-glucosamine + 24 UDP in the cytosol. stearoyl-lipoteichoic acid synthesis (n=24), linked, N-acetylglucosamine substituted (EC 2.7.8.-), encoded by g.28918.CDS.3785 or g.28918.CDS.3376 or g.28918.CDS.3302 or g.28918.CDS.3913 or g.28918.CDS.3261. MetaNetX MNXR67456.
- Anteisopentadecanoyllipoteichoic acid (n=24), linked, unsubstituted + 24 UDP-N-acetyl-alpha-D-glucosamine(2-) ⇌ Anteisopentadecanoyllipoteichoic acid (n=24), linked, N-acetyl-D-glucosamine + 24 H+ + 24 UDP in the cytosol. anteisopentadecanoyl-lipoteichoic acid synthesis (n=24), linked, N-acetylglucosamine substituted (EC 2.7.8.-), encoded by g.28918.CDS.3785 or g.28918.CDS.3302 or g.28918.CDS.3261 or g.28918.CDS.3913 or g.28918.CDS.3376. MetaNetX MNXR67461.
- Anteisoheptadecanoyllipoteichoic acid (n=24), linked, unsubstituted + 24 UDP-N-acetyl-alpha-D-glucosamine(2-) ⇌ Anteisoheptadecanoyllipoteichoic acid (n=24), linked, N-acetyl-D-glucosamine + 24 H+ + 24 UDP in the cytosol. anteisoheptadecanoyl-lipoteichoic acid synthesis (n=24), linked, N-acetylglucosamine substituted (EC 2.7.8.-), encoded by g.28918.CDS.3785 or g.28918.CDS.3376 or g.28918.CDS.3913 or g.28918.CDS.3261 or g.28918.CDS.3302. MetaNetX MNXR67458.
- Isotetradecanoyllipoteichoic acid (n=24), linked, unsubstituted + 24 UDP-N-acetyl-alpha-D-glucosamine(2-) ⇌ 24 H+ + Isotetradecanoyllipoteichoic acid (n=24), linked, N-acetyl-D-glucosamine + 24 UDP in the cytosol. isotetradecanoyl-lipoteichoic acid synthesis (n=24), linked, N-acetylglucosamine substituted (EC 2.7.8.-), encoded by g.28918.CDS.3376 or g.28918.CDS.3302 or g.28918.CDS.3261 or g.28918.CDS.3913 or g.28918.CDS.3785. MetaNetX MNXR67459.
- Isopentadecanoyllipoteichoic acid (n=24), linked, unsubstituted + 24 UDP-N-acetyl-alpha-D-glucosamine(2-) ⇌ 24 H+ + Isopentadecanoyllipoteichoic acid (n=24), linked, N-acetyl-D-glucosamine + 24 UDP in the cytosol. isopentadecanoyl-lipoteichoic acid synthesis (n=24), linked, N-acetylglucosamine substituted (EC 2.7.8.-), encoded by g.28918.CDS.3302 or g.28918.CDS.3913 or g.28918.CDS.3261 or g.28918.CDS.3376 or g.28918.CDS.3785. MetaNetX MNXR67460.
- Isohexadecanoyllipoteichoic acid (n=24), linked, unsubstituted + 24 UDP-N-acetyl-alpha-D-glucosamine(2-) ⇌ 24 H+ + Isohexadecanoyllipoteichoic acid (n=24), linked, N-acetyl-D-glucosamine + 24 UDP in the cytosol. isohexadecanoyl-lipoteichoic acid synthesis (n=24), linked, N-acetylglucosamine substituted (EC 2.7.8.-), encoded by g.28918.CDS.3785 or g.28918.CDS.3376 or g.28918.CDS.3913 or g.28918.CDS.3261 or g.28918.CDS.3302. MetaNetX MNXR67462.
- Isoheptadecanoyllipoteichoic acid (n=24), linked, unsubstituted + 24 UDP-N-acetyl-alpha-D-glucosamine(2-) ⇌ 24 H+ + Isoheptadecanoyllipoteichoic acid (n=24), linked, N-acetyl-D-glucosamine + 24 UDP in the cytosol. isoheptadecanoyl-lipoteichoic acid synthesis (n=24), linked, N-acetylglucosamine substituted (EC 2.7.8.-), encoded by g.28918.CDS.3376 or g.28918.CDS.3302 or g.28918.CDS.3261 or g.28918.CDS.3913 or g.28918.CDS.3785. MetaNetX MNXR67457.
- 45 UDP-N-acetyl-D-galactosamine(2-) + 45 UDP-D-glucuronate ⇌ 45 H+ + teichuronic acid (GlcA + GalNac, 45 repeating unit) + 45 UDP + 45 UMP in the cytosol. teichuronic acid n=45 unlinked GalNAc-GlcA repeated, encoded by unknown genes and g.28918.CDS.2673 and unknown genes. MetaNetX MNXR67395.
- H+ + NADPH + UDP-N-acetyl-3-O-(1-carboxyvinyl)-D-glucosamine → NADP+ + UDP-N-acetylmuramate in the cytosol. UDP-N-acetylenolpyruvoylglucosamine reductase (EC 1.1.1.158), encoded by g.28918.CDS.3175. MetaNetX MNXR55988.
- L-alanine + ATP + UDP-N-acetylmuramate → ADP + H+ + phosphate + UDP-N-acetylmuramoyl-L-alanine in the cytosol. UDP-N-acetylmuramoyl-L-alanine synthetase (EC 6.3.2.8), encoded by g.28918.CDS.218. MetaNetX MNXR55986.
- ATP + D-Glutamate + UDP-N-acetylmuramoyl-L-alanine → ADP + H+ + phosphate + UDP-N-acetylmuramoyl-L-alanyl-D-glutamate in the cytosol. UDP-N-acetylmuramoyl-L-alanyl-D-glutamate synthetase (EC 6.3.2.9), encoded by g.28918.CDS.576. MetaNetX MNXR5205.
- meso-2,6-Diaminoheptanedioate + ATP + UDP-N-acetylmuramoyl-L-alanyl-D-glutamate → ADP + H+ + phosphate + UDP-N-acetylmuramoyl-L-alanyl-D-gamma-glutamyl-meso-2,6-diaminopimelate in the cytosol. UDP-N-acetylmuramoyl-L-alanyl-D-glutamyl-meso-2,6-diaminopimelate synthetase (EC 6.3.2.13), encoded by g.28918.CDS.554. MetaNetX MNXR5186.
- D-Alanyl-D-alanine + ATP + UDP-N-acetylmuramoyl-L-alanyl-D-gamma-glutamyl-meso-2,6-diaminopimelate → ADP + H+ + phosphate + UDP-N-acetylmuramoyl-L-alanyl-D-glutamyl-meso-2,6-diaminopimeloyl-D-alanyl-D-alanine in the cytosol. UDP-N-acetylmuramoyl-L-alanyl-D-glutamyl-meso-2,6-diaminopimeloyl-D-alanyl-D-alanine synthetase (EC 6.3.2.15), encoded by g.28918.CDS.1121 or g.28918.CDS.243. MetaNetX MNXR5251.
- Undecaprenyl phosphate + UDP-N-acetylmuramoyl-L-alanyl-D-glutamyl-meso-2,6-diaminopimeloyl-D-alanyl-D-alanine → Undecaprenyl-diphospho-N-acetylmuramoyl-L-alanyl-D-glutamyl-meso-2,6-diaminopimeloyl-D-alanyl-D-alanine + UMP in the cytosol. phospho-N-acetylmuramoyl-pentapeptide-transferase (meso-2,6-diaminopimelate) (EC 2.7.8.13), encoded by g.28918.CDS.876. MetaNetX MNXR4101.
- UDP-N-acetyl-alpha-D-glucosamine(2-) + Undecaprenyl-diphospho-N-acetylmuramoyl-L-alanyl-D-glutamyl-meso-2,6-diaminopimeloyl-D-alanyl-D-alanine → H+ + Undecaprenyl-diphospho-N-acetylmuramoyl-(N-acetylglucosamine)-L-ala-D-glu-meso-2,6-diaminopimeloyl-D-ala-D-ala + UDP in the cytosol. UDP-N-acetylglucosamine-N-acetylmuramyl-(pentapeptide)pyrophosphoryl-undecaprenol N-acetylglucosamine transferase (EC 2.4.1.227), encoded by g.28918.CDS.893. MetaNetX MNXR55985.
- ATP + Ammonium + Undecaprenyl-diphospho-N-acetylmuramoyl-(N-acetylglucosamine)-L-ala-D-glu-meso-2,6-diaminopimeloyl-D-ala-D-ala → ADP + H+ + phosphate + Undecaprenyl-diphospho-N-acetylmuramoyl-(N-acetylglucosamine)-L-alanyl-D-glutaminyl-meso-2,6-diaminopimeloyl-D-alanyl-D-alanine in the cytosol. glutamine synthetase (uaagmda) (EC 6.3.1.2), encoded by g.28918.CDS.2245. MetaNetX MNXR83021.
- Peptidoglycan polymer (n-1 subunits) + H+ + Undecaprenyl-diphospho-N-acetylmuramoyl-(N-acetylglucosamine)-L-ala-D-glu-meso-2,6-diaminopimeloyl-D-ala-D-ala → Peptidoglycan polymer (n subunits) + CO2 + Undecaprenyl diphosphate in the cytosol. Peptidoglycan subunit synthesis, encoded by g.28918.CDS.3137 or g.28918.CDS.1164. MetaNetX MNXR67415.
- H2O + Undecaprenyl diphosphate → H+ + phosphate + Undecaprenyl phosphate in the cytosol. undecaprenyl-diphosphatase (EC 3.6.1.27), encoded by g.28918.CDS.874. MetaNetX MNXR55989.
- UDP-N-acetyl-alpha-D-glucosamine(2-) + Undecaprenyl phosphate → UMP + Undecaprenyl diphospho N-acetyl-glucosamine in the cytosol. UDP-N-acetylglucosamine:undecaprenylphosphate N-acetylglucosamine -1-phosphate transferase (EC 2.7.8.33), encoded by g.28918.CDS.3785 or g.28918.CDS.3302 or g.28918.CDS.3913 or g.28918.CDS.3261 or g.28918.CDS.3376. MetaNetX MNXR81467.
- UDP-N-acetylmuramoyl-L-alanyl-gamma-D-glutamyl-L-lysyl-D-alanyl-D-alanine + Undecaprenyl phosphate → Undecaprenyl-diphospho-N-acetylmuramoyl-L-alanyl-gamma-D-glutamyl-L-lysyl-D-alanyl-D-alanine + UMP in the cytosol. phospho-N-acetylmuramoyl-pentapeptide-transferase (gamma-glutamate) (EC 2.7.8.13), encoded by g.28918.CDS.876. MetaNetX MNXR55822.
- Undecaprenyl-diphospho-N-acetylmuramoyl-L-alanyl-gamma-D-glutamyl-L-lysyl-D-alanyl-D-alanine + UDP-N-acetyl-alpha-D-glucosamine(2-) → H+ + Undecaprenyl-diphospho-N-acetylmuramoyl-(N-acetylglucosamine)-L-alanyl-gamma-D-glutamyl-L-lysyl-D-alanyl-D-alanine + UDP in the cytosol. UDP-N-acetylglucosamine-N-acetylmuramyl-(pentapeptide)pyrophosphoryl-undecaprenol N-acetylglucosamine transferase (EC 2.4.1.227), encoded by g.28918.CDS.893. MetaNetX MNXR55984.
- ATP + Ammonium + Undecaprenyl-diphospho-N-acetylmuramoyl-(N-acetylglucosamine)-L-alanyl-gamma-D-glutamyl-L-lysyl-D-alanyl-D-alanine → ADP + H+ + phosphate + Undecaprenyl-diphospho-N-acetylmuramoyl-(N-acetylglucosamine)-L-alanyl-D-isoglutaminyl-L-lysyl-D-alanyl-D-alanine in the cytosol. glutamine synthetase (uaaGgla) (EC 6.3.1.2), encoded by g.28918.CDS.2245. MetaNetX MNXR83020.
- Farnesyl diphosphate + 8 Isopentenyl diphosphate → 8 Diphosphate + Undecaprenyl diphosphate in the cytosol. Undecaprenyl diphosphate synthase (EC 2.5.1.31), encoded by g.28918.CDS.171. MetaNetX MNXR55990.
- 2-Octaprenyl-6-methoxy-1,4-benzoquinone + S-Adenosyl-L-methionine → 2-Octaprenyl-3-methyl-6-methoxy-1,4-benzoquinone + S-Adenosyl-L-homocysteine + H+ in the cytosol. URFGTT (EC 2.1.1.-), encoded by 997884.3.1241_13.peg. MetaNetX MNXR56039.